SRR9205720.asm1 (Gibbons-Lab/2021_microbiome_course_data): Nitrogen metabolism
Organism: an organism or community that the file does not name
14 reactions and 11 genes.
The model file names no subsystems; reactions are grouped by the subsystem or pathway that their identifiers have in BiGG, VMH, KEGG or MetaCyc, so a group may be only a fragment of its pathway.

1. Agmatine deaminase (AGMDA), EC 3.5.3.12
   Agmatine + H2O => N-Carbamoylputrescine + Ammonium  (cytosol)
   Genes: k141_106_23
   Rhea 18037, 18038; KEGG R01416; MetaNetX MNXR95529

2. N-carbamoylputrescine amidohydrolase (CBPAH)
   N-Carbamoylputrescine + 2 H2O + H+ => Bicarbonate + Ammonium + Putrescine  (cytosol)
   Genes: k141_106_24
   MetaNetX MNXR96483

3. Allantoinase (ALLTN), EC 3.5.2.5
   Allantoin + H2O => Allantoate + H+  (cytosol)
   Genes: k141_62_46 or k141_99_4
   Rhea 30819, 30820; MetaNetX MNXR95769

4. Glycine cleavage system, cytosol (GLYCL_2), EC 1.4.4.2, 1.8.1.4, 2.1.2.10
   CO2 + 5,10-Methylenetetrahydrofolate + NADH + Ammonium => Glycine + NAD+ + 5,6,7,8-Tetrahydrofolate  (cytosol)
   Genes: k141_53_99
   Rhea 27758, 27759; KEGG R01221; MetaNetX MNXR100330

5. NADH:flavorubredoxin oxidoreductase (NHFRBO), EC 1.7.1.14
   H+ + NADH + 2 Nitric oxide => H2O + Nitrous oxide + NAD+  (cytosol)
   Genes: k141_28_16
   Rhea 29607, 29608; KEGG R02492; MetaNetX MNXR101954

6. Nitrous oxide reductase (nadh) (N2OR), EC 1.7.99.6
   H+ + Nitrous oxide + NADH => H2O + Nitrogen + NAD+  (cytosol)
   Genes: k141_69_286
   MetaNetX MNXR101796

7. Nitrite Reductase (NADPH) (NTRIR2y), EC 1.7.1.4
   5 H+ + 3 NADPH + Nitrite => 2 H2O + 3 NADP+ + Ammonium  (cytosol)
   Genes: k141_107_52
   Rhea 24632, 24633; KEGG R00789; MetaNetX MNXR102063

8. Nitrite Reductase (Ubiquinole-8, periplasm) (NTRIR3pp)
   2 H+ [periplasm] + Nitrite [periplasm] + 3 Ubiquinol-8 [cytosol] => 2 H2O [periplasm] + Ammonium [periplasm] + 3 Ubiquinone-8 [cytosol]
   Genes: k141_41_65
   Rhea 29155, 29156; MetaNetX MNXR102064

9. Nitrite Reductase (Menaquinole-8, periplasm) (NTRIR4pp)
   2 H+ [periplasm] + 3 Menaquinol 8 [cytosol] + Nitrite [periplasm] => 2 H2O [periplasm] + 3 Menaquinone 8 [cytosol] + Ammonium [periplasm]
   Genes: k141_41_65
   Rhea 29163, 29164; MetaNetX MNXR102065

10. Nitrite reductase (NADH) (NTRIRx)
   4 H+ + 3 NADH + Nitrite => H2O + 3 NAD+ + Ammonium hydroxide  (cytosol)
   Genes: k141_107_52
   MetaNetX MNXR102068

11. Nitrite reductase (NADPH) (NTRIRy), EC 1.7.1.4
   4 H+ + 3 NADPH + Nitrite => H2O + 3 NADP+ + Ammonium hydroxide  (cytosol)
   Genes: k141_107_52
   MetaNetX MNXR102069

12. Ureidoglycolate hydrolase (UGLYCH), EC 3.5.1.116, 3.5.3.19
   H2O + 2 H+ + (-)-Ureidoglycolate => CO2 + Glyoxylate + 2 Ammonium  (cytosol)
   Rhea 19809, 19810; KEGG R00469; MetaNetX MNXR105091

13. Glutamate dehydrogenase (NAD) (GDH1), EC 1.4.1.2, 1.4.1.3, 1.4.1.4
   L-Glutamate + H2O + NAD+ <=> 2-Oxoglutarate + 2 H+ + NADH + Ammonia  (cytosol)
   Genes: k141_34_55
   Rhea 15133, 15134; KEGG R00243; MetaNetX MNXR100085

14. L-glutamate ferredoxin oxidoreductase (GLMS_syn), EC 1.4.7.1
   2-Oxoglutarate + 2 Reduced ferredoxin + L-Glutamine + 2 H+ => 2 Oxidized ferredoxin + 2 L-Glutamate  (cytosol)
   Genes: k141_69_110
   KEGG R00021; MetaNetX MNXR100245